One subsystem of Mergem of new_model translated to metanetx (mergem v1.1.0) (natJimenez/eukaryo_methods), a genome-scale metabolic model of an organism or community that the file does not name: 6 reactions and 10 genes.
The model file names no subsystems; reactions are grouped by the subsystem or pathway that their identifiers have in BiGG, VMH, KEGG or MetaCyc, so a group may be only a fragment of its pathway.

1. N-Succinyl-Ll-2,6-Diaminoheptanedioate Amidohydrolase
   N-Succinyl-L-2,6-Diaminopimelate + H2O <-> Ll-2,6-Diaminopimelate + Succinate  (cytosol)
   Genes: seri:SERIO_v1c00230 or mpi:Mpet_1278 or hlc:CHINAEXTREME18360 or smn:SMA_1759 or sdc:SDSE_0400

2. N6-(L-1,3-Dicarboxypropyl)-L-Lysine:Nadp+ Oxidoreductase
   Saccharopine + H2O + Nadp <-> 2-Aminoadipate 6-Semialdehyde + Nadph + L-Glutamate + H+  (cytosol)
   Genes: kpd:CW740_04755

3. N-Succinyl-L-2,6-Diaminoheptanedioate:2-Oxoglutarate Amino-Transferase
   N-Succinyl-L-2,6-Diaminopimelate + 2-Oxoglutarate <-> N-Succinyl-L-2-Amino-6-Oxopimelate + L-Glutamate  (cytosol)
   Genes: kbs:EPA93_23580 or mxa:MXAN_3751

4. L-2-Aminoadipate:2-Oxoglutarate Aminotransferase
   L-2-Aminoadipate + 2-Oxoglutarate <-> L-Glutamate + 2-Oxoadipate  (cytosol)

5. Udp-N-Acetylmuramoyl-L-Alanyl-D-Glutamyl-Meso-2,6-Diaminopimeloyl-D-Alanyl-D-Alanine Synthetase
   Ala-Ala + Udp-N-Acetylmuramoyl-L-Alanyl-D-Gamma-Glutamyl-Meso-2-6-Diaminopimelate + Atp <-> Udp-N-Acetylmuramoyl-L-Alanyl-D-Glutamyl-6-Carboxy-L-Lysyl-D-Alanyl- D-Alanine + Adp + Phosphate + H+  (cytosol)
   Genes: upv:EJN92_15375

6. N6-(L-1,3-Dicarboxypropyl)-L-Lysine:Nad+ Oxidoreductase (L-Lysine-Forming)
   Saccharopine + H2O + Nad <-> Nadh + 2-Oxoglutarate + L-Lysine + H+  (cytosol)
   Genes: msm:MSMEG_4632

Genes: kbs:EPA93_23580, mxa:MXAN_3751, seri:SERIO_v1c00230, mpi:Mpet_1278, hlc:CHINAEXTREME18360, smn:SMA_1759, sdc:SDSE_0400, kpd:CW740_04755, upv:EJN92_15375, msm:MSMEG_4632

Subsystem: Lysine biosynthesis